F_nucleatum_subsp_vincentii (behzadk/ParaGEM): Murein Biosynthesis
Organism: an organism or community that the file does not name
3 reactions and 7 genes.
The model file names no subsystems; reactions are grouped by the subsystem or pathway that their identifiers have in BiGG, VMH, KEGG or MetaCyc, so a group may be only a fragment of its pathway.

1. N-Acetylneuraminate pyruvate-lyase, EC 2.5.1.56
   N-Acetyl-D-mannosamine + H2O + Phosphoenolpyruvate -> N-Acetylneuraminate + Phosphate  (cytosol)
   Genes: EAA24630_1 or EAA24631_1

2. Murein polymerizing transglycosylase
   2 Undecaprenyl-diphospho-N-acetylmuramoyl-(N-acetylglucosamine)-L-ala-D-glu-meso-2,6-diaminopimeloyl-D-ala-D-ala [cytosol] -> 2 H+ [cytosol] + 2 Undecaprenyl diphosphate [cytosol] + Two linked disacharide pentapeptide murein units (uncrosslinked, middle of chain) [periplasm]
   Genes: EAA24203_1 or EAA24786_1 or EAA25004_1 or (EAA24786_1 and EAA24816_1)

3. Murein crosslinking transpeptidase 1A:(A2pm->D-ala) (periplasm)
   Two linked disacharide pentapeptide murein units (uncrosslinked, middle of chain) -> D-Alanine + Two disacharide linked murein units, pentapeptide crosslinked tetrapeptide (A2pm->D-ala) (middle of chain)  (periplasm)
   Genes: EAA24255_1